# De Novo Triacylglycerol Biosynthesis TG(18:1(9Z)/22:1(13Z)/18:4(6Z,9Z,12Z,15Z)) (SMP0155136)

Organism: Bos taurus
Category: Metabolite Pathway / Metabolic
Propagated by homology from SMP0022344

## Summary
A triglyceride (TG, triacylglycerol, TAG, or triacylglyceride) is an ester derived from glycerol and three fatty acids. Triglycerides are the main constituents of body fat in humans and other animals, as well as vegetable fat. They are also present in the blood to enable the bidirectional transference of adipose fat and blood glucose from the liver, and are a major component of human skin oils. (Wikipedia) De novo biosynthesis of triglycerides is also known as the phosphatidic acid pathway, and it is mainly associated with the liver and adipose tissue. All membrane-localized enzymes are coloured dark green in the image. First, dihydroxyacetone phosphate (or glycerone phosphate) from glycolysis is used by the cytosolic enzyme glycerol-3-phosphate dehydrogenase [NAD(+)] to synthesize sn-glycerol 3-phosphate. Second, the mitochondrial outer membrane enzyme glycerol-3-phosphate acyltransferase esterifies an acyl-group to the sn-1 position of sn-glycerol 3-phosphate to form 1-acyl-sn-glycerol 3-phosphate (lysophosphatidic acid or LPA). The next three steps are localized to the endoplasmic reticulum membrane. The enzyme 1-acyl-sn-glycerol-3-phosphate acyltransferase converts LPA into phosphatidic acid (1,2-diacyl-sn-glycerol 3-phosphate) by esterifying an acyl-group to the sn-2 position of the glycerol backbone. Next, magnesium-dependent phosphatidate phosphatase catalyzes the conversion of phosphatidic acid into diacylglycerol. Last, the enzyme diacylglycerol O-acyltransferase synthesizes triacylglycerol from diacylglycerol and a fatty acyl-CoA.

## Reactions among these elements
1. Dihydroxyacetone phosphate + NADH => Glycerol 3-phosphate + NAD; enzyme: Glycerol-3-phosphate dehydrogenase [NAD(+)], cytoplasmic (GPD1)
2. Oleoyl-CoA + Glycerol 3-phosphate => Coenzyme A + LysoPA(18:1(9Z)/0:0); enzyme: Glycerol-3-phosphate acyltransferase (GNPAT), glycerol-3-phosphate acyltransferase
3. LysoPA(18:1(9Z)/0:0) + Erucoyl-CoA => Coenzyme A + PA(18:1(9Z)/22:1(13Z)); enzyme: 1-Acyl-sn-glycerol-3-phosphate acyltransferase (AGPAT1)
4. PA(18:1(9Z)/22:1(13Z)) + Water => DG(18:1(9Z)/22:1(13Z)/0:0) + Phosphate; enzyme: Phosphatidate phosphatase
5. DG(18:1(9Z)/22:1(13Z)/0:0) + Stearidonoyl-CoA => TG(18:1(9Z)/22:1(13Z)/18:4(6Z,9Z,12Z,15Z)) + Coenzyme A; enzyme: Diacylglycerol O-acyltransferase

## Proteins
Glycerol-3-phosphate dehydrogenase [NAD(+)], cytoplasmic (GPD1, Q5EA88)

## Metabolites
Coenzyme A; DG(18:1(9Z)/22:1(13Z)/0:0); Dihydroxyacetone phosphate; Erucoyl-CoA; Glycerol 3-phosphate; Hydrogen Ion; LysoPA(18:1(9Z)/0:0); NAD; NADH; Oleoyl-CoA; PA(18:1(9Z)/22:1(13Z)); Phosphate; Stearidonoyl-CoA; TG(18:1(9Z)/22:1(13Z)/18:4(6Z,9Z,12Z,15Z)); Water

## References
PMID 16305752, PMID 16276094, PMID 11860120, PMID 19393038, PMID 11827942, PMID 12077321